# Biosynthesis of amino acids - Epinephelus fuscoguttatus (brown-marbled grouper)
KEGG pathway efo01230
Organism: Epinephelus fuscoguttatus (brown-marbled grouper) (Eukaryotes > Animals > Fishes > other Teleostei)
Genes are placed on KEGG's reference pathway by orthology. The organism may not use every step.
Class: Pathway map

## Glycolysis, core module involving three-carbon compounds (module M00002, complete in this genome)
1. Glycerone phosphate <=> D-Glyceraldehyde 3-phosphate. D-Glyceraldehyde 3-phosphate <=> Glycerone phosphate (R01015, EC 5.3.1.1). Catalysed by triosephosphate isomerase (TIM): tpi1b (125893163), tpi1a (125905189).
2. D-Glyceraldehyde 3-phosphate <=> 3-Phospho-D-glyceroyl phosphate. D-Glyceraldehyde 3-phosphate + Orthophosphate + NAD+ <=> 3-Phospho-D-glyceroyl phosphate + NADH + H+ (R01061, EC 1.2.1.12). Catalysed by glyceraldehyde 3-phosphate dehydrogenase (phosphorylating): gapdh (125893150), 125904733.
3. 3-Phospho-D-glyceroyl phosphate <=> 3-Phospho-D-glycerate. ATP + 3-Phospho-D-glycerate <=> ADP + 3-Phospho-D-glyceroyl phosphate (R01512, EC 2.7.2.3). Catalysed by phosphoglycerate kinase: pgk1 (125898178).
4. 3-Phospho-D-glycerate <=> 2-Phospho-D-glycerate. 2-Phospho-D-glycerate <=> 3-Phospho-D-glycerate (R01518, EC 5.4.2.11). Catalysed by 2,3-bisphosphoglycerate-dependent phosphoglycerate mutase: pgam2 (125878594), pgam1b (125882791), 125903732.
5. 2-Phospho-D-glycerate <=> Phosphoenolpyruvate. 2-Phospho-D-glycerate <=> Phosphoenolpyruvate + H2O (R00658, EC 4.2.1.11). Catalysed by enolase 1/2/3: eno3 (125883762), eno1a (125891476), 125893137, eno1b (125894258), 125905081; enolase 4: eno4 (125903911).
6. Phosphoenolpyruvate => Pyruvate. ATP + Pyruvate <=> ADP + Phosphoenolpyruvate (R00200, EC 2.7.1.40). Catalysed by pyruvate kinase: pkmb (125887631), pklr (125893015), pkma (125899280).

## Urea cycle (module M00029, complete in this genome)
1. Ammonia => Carbamoyl phosphate. 2 ATP + Ammonia + CO2 + H2O <=> 2 ADP + Orthophosphate + Carbamoyl phosphate (R00149, EC 6.3.4.16). Catalysed by carbamoyl-phosphate synthase (ammonia): cps1 (125899448).
2. Carbamoyl phosphate + L-Ornithine => L-Citrulline. Carbamoyl phosphate + L-Ornithine <=> Orthophosphate + L-Citrulline (R01398, EC 2.1.3.3). Catalysed by ornithine carbamoyltransferase: otc (125899889).
3. L-Citrulline + L-Aspartate => N-(L-Arginino)succinate. ATP + L-Citrulline + L-Aspartate <=> AMP + Diphosphate + N-(L-Arginino)succinate (R01954, EC 6.3.4.5). Catalysed by argininosuccinate synthase: ass1 (125905713).
4. N-(L-Arginino)succinate => L-Arginine + Fumarate. N-(L-Arginino)succinate <=> Fumarate + L-Arginine (R01086, EC 4.3.2.1). Catalysed by argininosuccinate lyase: asl (125898467).
5. L-Arginine => L-Ornithine + Urea. L-Arginine + H2O <=> L-Ornithine + Urea (R00551, EC 3.5.3.1). Catalysed by arginase: arg1 (125881358), arg2 (125901330).

## Pentose phosphate pathway, non-oxidative phase, fructose-6P => ribose-5P (module M00007, complete in this genome)
1. D-Fructose 6-phosphate + D-Glyceraldehyde 3-phosphate <=> D-Erythrose 4-phosphate + D-Xylulose 5-phosphate (R01067, EC 2.2.1.1). Catalysed by transketolase: 125890488, 125891594, tktb (125892385).
2. D-Erythrose 4-phosphate + D-Fructose 6-phosphate <=> Sedoheptulose 7-phosphate + D-Glyceraldehyde 3-phosphate. Sedoheptulose 7-phosphate + D-Glyceraldehyde 3-phosphate <=> D-Erythrose 4-phosphate + D-Fructose 6-phosphate (R08575, EC 2.2.1.2). Catalysed by transaldolase: taldo1 (125900938).
3. Sedoheptulose 7-phosphate + D-Glyceraldehyde 3-phosphate <=> D-Ribose 5-phosphate + D-Xylulose 5-phosphate (R01641, EC 2.2.1.1). Catalysed by transketolase: 125890488, 125891594, tktb.
4. D-Xylulose 5-phosphate <=> D-Ribulose 5-phosphate. D-Ribulose 5-phosphate <=> D-Xylulose 5-phosphate (R01529, EC 5.1.3.1). Catalysed by ribulose-phosphate 3-epimerase: rpe (125899995).
5. D-Ribulose 5-phosphate <=> D-Ribose 5-phosphate. D-Ribose 5-phosphate <=> D-Ribulose 5-phosphate (R01056, EC 5.3.1.6). Catalysed by ribose 5-phosphate isomerase A: rpia (125900874).

## Citrate cycle, first carbon oxidation, oxaloacetate => 2-oxoglutarate (module M00010, complete in this genome)
1. Oxaloacetate + Acetyl-CoA => Citrate. Citrate + CoA <=> Acetyl-CoA + H2O + Oxaloacetate (R00351, EC 2.3.3.1). Catalysed by citrate synthase: cs (125891368).
2. Citrate => Isocitrate. Citrate <=> cis-Aconitate + H2O (R01325, EC 4.2.1.3). Catalysed by aconitate hydratase: 125878932, aco2 (125880335), aco1 (125884062). Then: Isocitrate <=> cis-Aconitate + H2O (R01900, EC 4.2.1.3). Catalysed by aconitate hydratase: 125878932, aco2, aco1. Alternatively: Citrate <=> Isocitrate (R01324, EC 4.2.1.3). Catalysed by aconitate hydratase: 125878932, aco2, aco1.
3. Isocitrate => 2-Oxoglutarate. Isocitrate + NADP+ <=> Oxalosuccinate + NADPH + H+ (R01899, EC 1.1.1.42). Catalysed by isocitrate dehydrogenase: 125880105, idh2 (125887238), idh1 (125899569). Then: Oxalosuccinate <=> 2-Oxoglutarate + CO2 (R00268, EC 1.1.1.42). Catalysed by isocitrate dehydrogenase: 125880105, idh2, idh1. Alternatively: Isocitrate + NADP+ <=> 2-Oxoglutarate + CO2 + NADPH + H+ (R00267, EC 1.1.1.42). Catalysed by isocitrate dehydrogenase: 125880105, idh2, idh1. Alternatively: Isocitrate + NAD+ <=> 2-Oxoglutarate + CO2 + NADH + H+ (R00709, EC 1.1.1.41). Catalysed by isocitrate dehydrogenase (NAD+): idh3a (125887397), idh3b (125887668), 125891178, idh3g (125891343), 125900136.

## Serine biosynthesis, glycerate-3P => serine (module M00020, complete in this genome)
1. 3-Phospho-D-glycerate <=> 3-Phosphonooxypyruvate. 3-Phospho-D-glycerate + NAD+ <=> 3-Phosphonooxypyruvate + NADH + H+ (R01513, EC 1.1.1.95). Catalysed by D-3-phosphoglycerate dehydrogenase / 2-oxoglutarate reductase: phgdh (125900262).
2. 3-Phosphonooxypyruvate <=> O-Phospho-L-serine. O-Phospho-L-serine + 2-Oxoglutarate <=> 3-Phosphonooxypyruvate + L-Glutamate (R04173, EC 2.6.1.52). Catalysed by phosphoserine aminotransferase: psat1 (125890187).
3. O-Phospho-L-serine => L-Serine. O-Phospho-L-serine + H2O <=> L-Serine + Orthophosphate (R00582, EC 3.1.3.3). Catalysed by phosphoserine phosphatase: psph (125888832).

## Proline biosynthesis, glutamate => proline (module M00015, complete in this genome)
1. L-Glutamate => L-Glutamyl 5-phosphate. ATP + L-Glutamate <=> ADP + L-Glutamyl 5-phosphate (R00239, EC 2.7.2.11). Catalysed by delta-1-pyrroline-5-carboxylate synthetase: aldh18a1 (125880556), 125903725.
2. L-Glutamyl 5-phosphate => L-Glutamate 5-semialdehyde. L-Glutamate 5-semialdehyde + Orthophosphate + NADP+ <=> L-Glutamyl 5-phosphate + NADPH + H+ (R03313, EC 1.2.1.41). Catalysed by delta-1-pyrroline-5-carboxylate synthetase: aldh18a1, 125903725.
3. L-Glutamate 5-semialdehyde => (S)-1-Pyrroline-5-carboxylate. L-Glutamate 5-semialdehyde <=> (S)-1-Pyrroline-5-carboxylate + H2O (R03314). Non-enzymatic.
4. (S)-1-Pyrroline-5-carboxylate => L-Proline. L-Proline + NADP+ <=> (S)-1-Pyrroline-5-carboxylate + NADPH + H+ (R01251, EC 1.5.1.2). Catalysed by pyrroline-5-carboxylate reductase: pycr1a (125879180), pycr1b (125886101), pycr3 (125895523).

## Cysteine biosynthesis, homocysteine + serine => cysteine (module M00338, complete in this genome)
1. L-Serine + L-Homocysteine => L-Cystathionine. L-Serine + L-Homocysteine <=> L-Cystathionine + H2O (R01290, EC 4.2.1.22). Catalysed by cystathionine beta-synthase: 125885227.
2. L-Cystathionine => L-Cysteine. L-Cystathionine + H2O <=> L-Cysteine + Ammonia + 2-Oxobutanoate (R01001, EC 4.4.1.1). Catalysed by cystathionine gamma-lyase: cth (125896087).

## Further reactions
- 3-Methyl-2-oxobutanoic acid <=> L-Valine. L-Valine + 2-Oxoglutarate <=> 3-Methyl-2-oxobutanoic acid + L-Glutamate (R01214, EC 2.6.1.42). Catalysed by branched-chain amino acid aminotransferase: bcat2 (125880060), bcat1 (125883145).
- (S)-3-Methyl-2-oxopentanoic acid <=> L-Isoleucine. L-Isoleucine + 2-Oxoglutarate <=> (S)-3-Methyl-2-oxopentanoic acid + L-Glutamate (R02199, EC 2.6.1.42). Catalysed by branched-chain amino acid aminotransferase: bcat2, bcat1.
- L-Homocysteine => L-Methionine. 5-Methyltetrahydrofolate + L-Homocysteine <=> Tetrahydrofolate + L-Methionine (R00946, EC 2.1.1.13). Catalysed by 5-methyltetrahydrofolate--homocysteine methyltransferase: mtr (125880820).
- L-Glutamate => N-Acetyl-L-glutamate. Acetyl-CoA + L-Glutamate <=> CoA + N-Acetyl-L-glutamate (R00259, EC 2.3.1.1). Catalysed by N-acetylglutamate synthase: nags (125879292).
- L-Threonine => 2-Oxobutanoate. L-Threonine <=> 2-Oxobutanoate + Ammonia (R00996, EC 4.3.1.19). Catalysed by threonine dehydratase: 125903569; L-serine/L-threonine ammonia-lyase: 125890361, sdsl (125900975).
- L-Methionine => S-Adenosyl-L-methionine. Orthophosphate + Diphosphate + S-Adenosyl-L-methionine <=> ATP + L-Methionine + H2O (R00177, EC 2.5.1.6). Catalysed by S-adenosylmethionine synthetase: mat2al (125878693), 125880393, mat2ab (125890336), mat2b (125898941), mat1a (125903387), mat2aa (125906210).
- N-Acetylornithine => L-Ornithine. N-Acetylornithine + H2O <=> Acetate + L-Ornithine (R00669, EC 3.5.1.14). Catalysed by aminoacylase: 125894269.
- D-Fructose 6-phosphate <=> D-Fructose 1,6-bisphosphate. ATP + D-Fructose 6-phosphate <=> ADP + D-Fructose 1,6-bisphosphate (R00756, EC 2.7.1.11). Catalysed by 6-phosphofructokinase 1: pfkpa (125881627), pfkma (125891917), pfkmb (125893003), pfkla (125899496), 125901663.
- D-Fructose 1,6-bisphosphate <=> D-Glyceraldehyde 3-phosphate. D-Fructose 1,6-bisphosphate <=> Glycerone phosphate + D-Glyceraldehyde 3-phosphate (R01068, EC 4.1.2.13). Catalysed by fructose-bisphosphate aldolase, class I: 125878849, aldoab (125880840), aldoca (125889450), aldob (125894545), aldocb (125898109).
- Phenylpyruvate => L-Phenylalanine. L-Phenylalanine + 2-Oxoglutarate <=> Phenylpyruvate + L-Glutamate (R00694, EC 2.6.1.1). Catalysed by aspartate aminotransferase, cytoplasmic: 125885351, got1l1 (125890577), got1 (125903773); aspartate aminotransferase, mitochondrial: got2b (125903100).
- 3-(4-Hydroxyphenyl)pyruvate => L-Tyrosine. L-Tyrosine + 2-Oxoglutarate <=> 3-(4-Hydroxyphenyl)pyruvate + L-Glutamate (R00734, EC 2.6.1.1). Catalysed by aspartate aminotransferase, cytoplasmic: 125885351, got1l1, got1; aspartate aminotransferase, mitochondrial: got2b.
- D-Ribose 5-phosphate => 5-Phospho-alpha-D-ribose 1-diphosphate. ATP + D-Ribose 5-phosphate <=> AMP + 5-Phospho-alpha-D-ribose 1-diphosphate (R01049, EC 2.7.6.1). Catalysed by ribose-phosphate pyrophosphokinase: 125884740, prps1b (125893994).
- Pyruvate => Oxaloacetate. ATP + Pyruvate + HCO3- <=> ADP + Orthophosphate + Oxaloacetate (R00344, EC 6.4.1.1). Catalysed by pyruvate carboxylase: pcxb (125883324).
- L-Aspartate <=> Oxaloacetate. L-Aspartate + 2-Oxoglutarate <=> Oxaloacetate + L-Glutamate (R00355, EC 2.6.1.1). Catalysed by aspartate aminotransferase, cytoplasmic: 125885351, got1l1, got1; aspartate aminotransferase, mitochondrial: got2b.
- L-Aspartate => L-Asparagine. ATP + L-Aspartate + L-Glutamine + H2O <=> AMP + Diphosphate + L-Asparagine + L-Glutamate (R00578, EC 6.3.5.4). Catalysed by asparagine synthase (glutamine-hydrolysing): asns (125905017).
- L-Glutamate => L-Glutamine. ATP + L-Glutamate + Ammonia <=> ADP + Orthophosphate + L-Glutamine (R00253, EC 6.3.1.2). Catalysed by glutamine synthetase: glulb (125896063), glula (125902120), 125906257.
- L-Threonine <=> Glycine. L-Threonine <=> Glycine + Acetaldehyde (R00751, EC 4.1.2.48). Catalysed by threonine aldolase: 125881128, tha1 (125881153).
- Glycine <=> L-Serine. 5,10-Methylenetetrahydrofolate + Glycine + H2O <=> Tetrahydrofolate + L-Serine (R00945, EC 2.1.2.1). Catalysed by glycine hydroxymethyltransferase: shmt1 (125879244), 125891958, shmt2 (125895395).
- L-Serine => Pyruvate. L-Serine <=> Pyruvate + Ammonia (R00220, EC 4.3.1.17, 4.3.1.19). Catalysed by threonine dehydratase: 125903569; L-serine/L-threonine ammonia-lyase: 125890361, sdsl.
- 2-Oxoglutarate <=> L-Glutamate. L-Alanine + 2-Oxoglutarate <=> Pyruvate + L-Glutamate (R00258, EC 2.6.1.2). Catalysed by alanine transaminase: si:ch211-217a12.1 (125881546), 125895330, 125901684, gpt (125902274), gpt2 (125902708).
- (S)-1-Pyrroline-5-carboxylate => L-Proline. L-Proline + NAD+ <=> (S)-1-Pyrroline-5-carboxylate + NADH + H+ (R01248, EC 1.5.1.2). Catalysed by pyrroline-5-carboxylate reductase: pycr1a, pycr1b, pycr3.
- L-Phenylalanine => L-Tyrosine. Tetrahydrobiopterin + L-Phenylalanine + Oxygen <=> Dihydrobiopterin + L-Tyrosine + H2O (R01795, EC 1.14.16.1). Catalysed by phenylalanine-4-hydroxylase: pah (125882904).
- L-Leucine <=> 4-Methyl-2-oxopentanoate. L-Leucine + 2-Oxoglutarate <=> 4-Methyl-2-oxopentanoate + L-Glutamate (R01090, EC 2.6.1.42). Catalysed by branched-chain amino acid aminotransferase: bcat2, bcat1.

## Modules complete in this genome
- Serine biosynthesis, glycerate-3P => serine (M00020)
- Urea cycle (M00029)
- Cysteine biosynthesis, homocysteine + serine => cysteine (M00338)
- Citrate cycle, first carbon oxidation, oxaloacetate => 2-oxoglutarate (M00010)
- Glycolysis, core module involving three-carbon compounds (M00002)
- PRPP biosynthesis, ribose-5P => PRPP (M00005)
- Pentose phosphate pathway, non-oxidative phase, fructose-6P => ribose-5P (M00007)
- Proline biosynthesis, glutamate => proline (M00015)
- Arginine biosynthesis, ornithine => arginine (M00844)
